Path2Models BMID000000142676: Ethylbenzene degradation
Organism: Thermus oshimai JL-2
1 reaction and 1 gene.
The model assigns no subsystems; reactions are grouped by the KEGG pathway of their KEGG reaction, so a group may be only a fragment of its pathway. Arrows are two-way because the pipeline did not curate directions.

1. R05440 (MNXR16109_i), EC 1.14.12.-
   H(+) + NADH(2-) + ethylbenzene + dioxygen <-> cis-1,2-dihydro-3-ethylcatechol + NAD(+)  (intracellular)
   Genes: THEOS_RS00565 [Theos_0110]